Transport, Outer Membrane Porin in an organism or community that the file does not name
Subsystem of bin67.mdl (vicru93/Community-scale-metabolic-modelling-in-AD), a genome-scale metabolic model of an organism or community that the file does not name. It holds 3 reactions.
The model file names no subsystems; reactions are grouped by the subsystem or pathway that their identifiers have in BiGG, VMH, KEGG or MetaCyc, so a group may be only a fragment of its pathway.

reaction | equation | compartment | EC | gene rule | PMID
rxn05466_c0: Ammonia transport via diffusion | NH3 [extracellular space] ⇌ NH3 [cytosol] | several | - | - | -
rxn05467_c0: CO2 transporter via diffusion | CO2 [extracellular space] ⇌ CO2 [cytosol] | several | - | - | -
rxn05222_c0: tryptophan uptake | L-Tryptophan [extracellular space] → L-Tryptophan [cytosol] | several | - | - | -